# Cardiolipin Biosynthesis CL(20:3(11Z,14Z,17Z)/16:0/20:3(11Z,14Z,17Z)/22:5(4Z,7Z,10Z,13Z,16Z)) (SMP0681705)

Organism: Rattus norvegicus
Category: Metabolite Pathway / Metabolic

## Description
Cardiolipin (CL) is an important component of the inner mitochondrial membrane where it constitutes about 20% of the total lipid composition. It is essential for the optimal function of numerous enzymes that are involved in mitochondrial energy metabolism (Wikipedia). Cardiolipin biosynthesis occurs mainly in the mitochondria, but there also exists an alternative synthesis route for CDP-diacylglycerol that takes place in the endoplasmic reticulum. This second route may supplement this pathway. All membrane-localized enzymes are coloured dark green in the image. First, dihydroxyacetone phosphate (or glycerone phosphate) from glycolysis is used by the cytosolic enzyme glycerol-3-phosphate dehydrogenase [NAD(+)] to synthesize sn-glycerol 3-phosphate. Second, the mitochondrial outer membrane enzyme glycerol-3-phosphate acyltransferase esterifies an acyl-group to the sn-1 position of sn-glycerol 3-phosphate to form 1-acyl-sn-glycerol 3-phosphate (lysophosphatidic acid or LPA). Third, the enzyme 1-acyl-sn-glycerol-3-phosphate acyltransferase converts LPA into phosphatidic acid (PA or 1,2-diacyl-sn-glycerol 3-phosphate) by esterifying an acyl-group to the sn-2 position of the glycerol backbone. PA is then transferred to the inner mitochondrial membrane to continue cardiolipin synthesis. Fourth, magnesium-dependent phosphatidate cytidylyltransferase catalyzes the conversion of PA into CDP-diacylglycerol. Fifth, CDP-diacylglycerol--glycerol-3-phosphate 3-phosphatidyltransferase synthesizes phosphatidylglycerophosphate (PGP). Sixth, phosphatidylglycerophosphatase and protein-tyrosine phosphatase dephosphorylates PGP to form phosphatidylglycerol (PG). Last, cardiolipin synthase catalyzes the synthesis of cardiolipin by transferring a phosphatidyl group from a second CDP-diacylglycerol to PG. It requires a divalent metal cation cofactor.

## References
PMID 15057822, PMID 22673903, PMID 15489334, PMID 15632090